Amino sugar and nucleotide sugar metabolism in Lacticaseibacillus casei
Subsystem of Lactobacillus casei A2-362 (Tjmoutinho/Lactobacillus), a genome-scale metabolic model of Lacticaseibacillus casei. It holds 14 reactions and 15 genes.
The model file names no subsystems; reactions are grouped by the subsystem or pathway that their identifiers have in BiGG, VMH, KEGG or MetaCyc, so a group may be only a fragment of its pathway.

1. CDP-3,6-dideoxy-D-glucose 2-epimerase (rxn02975_c), EC 5.1.3.10
   CDPparatose <=> CDPtyvelose  (cytosol)
   Genes: 1051653_._3_._peg_._2124

2. N-Acetyl-D-glucosamine 1-phosphate 1,6-phosphomutase (rxn01505_c), EC 5.4.2.3
   N-Acetyl-D-glucosamine 6-phosphate <=> N-Acetyl-D-glucosamine1-phosphate  (cytosol)
   Genes: 1051653_._3_._peg_._301

3. UTP:N-acetyl-alpha-D-glucosamine-1-phosphate uridylyltransferase (rxn00293_c), EC 2.7.7.23
   UTP + N-Acetyl-D-glucosamine1-phosphate <=> PPi + UDP-N-acetylglucosamine  (cytosol)
   Genes: (1051653_._3_._peg_._2755 and 1051653_._3_._peg_._2755) or 1051653_._3_._peg_._2152

4. UDP-N-acetyl-D-glucosamine 2-epimerase (rxn00292_c), EC 3.2.1.183, 5.1.3.14
   H2O + UDP-N-acetylglucosamine => UDP + N-Acetyl-D-mannosamine  (cytosol)
   Genes: 1051653_._3_._peg_._2124

5. UDP-N-acetyl-D-glucosamine 4-epimerase (rxn00295_c), EC 5.1.3.2, 5.1.3.7
   UDP-N-acetylglucosamine <=> UDP-N-acetyl-D-galactosamine  (cytosol)
   Genes: 1051653_._3_._peg_._2130 or 1051653_._3_._peg_._624

6. UDP-N-acetyl-D-glucosamine 2-epimerase (rxn00297_c), EC 5.1.3.14
   UDP-N-acetylglucosamine <=> UDP-N-acetyl-D-mannosamine  (cytosol)
   Genes: 1051653_._3_._peg_._2124

7. Phosphoenolpyruvate:UDP-N-acetyl-D-glucosamine 1-carboxyvinyl-transferase (rxn00461_c), EC 2.5.1.7
   UDP-N-acetylglucosamine + Phosphoenolpyruvate <=> Phosphate + UDP-N-acetylglucosamine enolpyruvate  (cytosol)
   Genes: 1051653_._3_._peg_._2742

8. UDP-N-acetylmuramate:NADP+ oxidoreductase (rxn02285_c), EC 1.1.1.158, 1.3.1.98
   NADP + UDP-MurNAc <=> NADPH + H+ + UDP-N-acetylglucosamine enolpyruvate  (cytosol)
   Genes: 1051653_._3_._peg_._972

9. N-Acetyl-D-glucosamine-6-phosphate amidohydrolase (rxn01484_c), EC 3.5.1.25
   H2O + N-Acetyl-D-glucosamine 6-phosphate <=> Acetate + D-Glucosamine phosphate  (cytosol)
   Genes: 1051653_._3_._peg_._1957 or 1051653_._3_._peg_._347

10. D-glucosamine-6-phosphate aminohydrolase (ketol isomerizing) (rxn00552_c), EC 3.5.99.6
   H2O + D-Glucosamine phosphate => NH3 + D-fructose-6-phosphate  (cytosol)
   Genes: 1051653_._3_._peg_._3056

11. D-Glucosamine 1-phosphate 1,6-phosphomutase (rxn01485_c), EC 5.4.2.10
   D-Glucosamine1-phosphate <=> D-Glucosamine phosphate  (cytosol)
   Genes: 1051653_._3_._peg_._1027 or 1051653_._3_._peg_._906

12. UDP-glucose 4,6-hydro-lyase (UDP-4-dehydro-6-deoxy-D-glucose-forming) (rxn00215_c), EC 4.2.1.76
   UDP-glucose <=> H2O + UDP-4-oxo-6-deoxy-D-glucose  (cytosol)
   Genes: 1051653_._3_._peg_._474

13. Acetyl-CoA:D-glucosamine-1-phosphate N-acetyltransferase (rxn03638_c), EC 2.3.1.157
   Acetyl-CoA + D-Glucosamine1-phosphate => CoA + H+ + N-Acetyl-D-glucosamine1-phosphate  (cytosol)
   Genes: 1051653_._3_._peg_._2755 and 1051653_._3_._peg_._2755

14. ATP:D-galacturonate 1-phosphotransferase (rxn01455_c), EC 2.7.1.44
   ATP + D-Galacturonate <=> ADP + H+ + D-Galacturonate 1-phosphate  (cytosol)
   Genes: 1051653_._3_._peg_._1780